A KEGG organism pathway
Organism: Bacillus sp. KICET-1
Projected from a reference pathway through KEGG orthologs, so not all of it need apply to this organism.
Only part of this genome's gene assignments is listed here.

[Reactions]
* Acetyl-[acyl-carrier protein] + Malonyl-[acyl-carrier protein] => Acetoacetyl-[acp]. Acetyl-[acyl-carrier protein] + Malonyl-[acyl-carrier protein] <=> Acetoacetyl-[acp] + CO2 + Acyl-carrier protein (R04355, EC 2.3.1.179). Catalysed by 3-oxoacyl-[acyl-carrier-protein] synthase II: fabF (OVA33_19275).
* Butyryl-[acp] + Malonyl-[acyl-carrier protein] => 3-Oxohexanoyl-[acp]. Butyryl-[acp] + Malonyl-[acyl-carrier protein] <=> 3-Oxohexanoyl-[acp] + CO2 + Acyl-carrier protein (R04952, EC 2.3.1.179). Catalysed by 3-oxoacyl-[acyl-carrier-protein] synthase II: fabF.
* Hexanoyl-[acp] + Malonyl-[acyl-carrier protein] => 3-Oxooctanoyl-[acp]. Hexanoyl-[acp] + Malonyl-[acyl-carrier protein] <=> 3-Oxooctanoyl-[acp] + CO2 + Acyl-carrier protein (R04957, EC 2.3.1.179). Catalysed by 3-oxoacyl-[acyl-carrier-protein] synthase II: fabF.
* Octanoyl-[acp] + Malonyl-[acyl-carrier protein] => 3-Oxodecanoyl-[acp]. Octanoyl-[acp] + Malonyl-[acyl-carrier protein] <=> 3-Oxodecanoyl-[acp] + CO2 + Acyl-carrier protein (R04960, EC 2.3.1.179). Catalysed by 3-oxoacyl-[acyl-carrier-protein] synthase II: fabF.
* Decanoyl-[acp] + Malonyl-[acyl-carrier protein] => 3-Oxododecanoyl-[acp]. Decanoyl-[acp] + Malonyl-[acyl-carrier protein] <=> 3-Oxododecanoyl-[acp] + CO2 + Acyl-carrier protein (R04963, EC 2.3.1.179). Catalysed by 3-oxoacyl-[acyl-carrier-protein] synthase II: fabF.
* Dodecanoyl-[acyl-carrier protein] + Malonyl-[acyl-carrier protein] => 3-Oxotetradecanoyl-[acp]. Dodecanoyl-[acyl-carrier protein] + Malonyl-[acyl-carrier protein] <=> 3-Oxotetradecanoyl-[acp] + CO2 + Acyl-carrier protein (R04726, EC 2.3.1.179). Catalysed by 3-oxoacyl-[acyl-carrier-protein] synthase II: fabF.
* Tetradecanoyl-[acp] + Malonyl-[acyl-carrier protein] => 3-Oxohexadecanoyl-[acp]. Tetradecanoyl-[acp] + Malonyl-[acyl-carrier protein] <=> 3-Oxohexadecanoyl-[acp] + CO2 + Acyl-carrier protein (R04968, EC 2.3.1.179). Catalysed by 3-oxoacyl-[acyl-carrier-protein] synthase II: fabF.
* Acetyl-CoA <=> Malonyl-CoA. ATP + Acetyl-CoA + HCO3- <=> ADP + Orthophosphate + Malonyl-CoA (R00742, EC 6.4.1.2). Catalysed by acetyl-CoA carboxylase, biotin carboxylase subunit: accC (OVA33_12835); acetyl-CoA carboxylase carboxyl transferase subunit beta: accD (OVA33_10560).
* Acetyl-CoA + Malonyl-[acyl-carrier protein] => Acetoacetyl-[acp]. Acetyl-CoA + Malonyl-[acyl-carrier protein] <=> Acetoacetyl-[acp] + CoA + CO2 (R10707, EC 2.3.1.180). Catalysed by 3-oxoacyl-[acyl-carrier-protein] synthase III: OVA33_19280, fabHB (OVA33_19770).
* Acyl-[acyl-carrier protein] + Malonyl-[acyl-carrier protein] => 3-Oxoacyl-[acyl-carrier protein]. Acyl-[acyl-carrier protein] + Malonyl-[acyl-carrier protein] <=> 3-Oxoacyl-[acyl-carrier protein] + CO2 + Acyl-carrier protein (R02768, EC 2.3.1.179). Catalysed by 3-oxoacyl-[acyl-carrier-protein] synthase II: fabF.
* Hexadecanoyl-[acp] + Malonyl-[acyl-carrier protein] => 3-Oxostearoyl-[acp]. Hexadecanoyl-[acp] + Malonyl-[acyl-carrier protein] <=> 3-Oxostearoyl-[acp] + Acyl-carrier protein + CO2 (R07762, EC 2.3.1.179). Catalysed by 3-oxoacyl-[acyl-carrier-protein] synthase II: fabF.

The pathway described above: Fatty acid biosynthesis - Bacillus sp. KICET-1
KEGG pathway baki00061
Class: Metabolism > Lipid metabolism
